# Cardiolipin Biosynthesis CL(i-12:0/a-15:0/i-14:0/i-20:0) (SMP0049925, PW050833)

Organism: Homo sapiens
Category: Disease

## Reactions
1. NADH + Dihydroxyacetone phosphate + Hydrogen Ion => NAD + Glycerol 3-phosphate; catalysed by Glycerol-3-phosphate dehydrogenase [NAD(+)], cytoplasmic (GPD1)
2. Isododecanoyl-CoA + Glycerol 3-phosphate => Coenzyme A + LPA(i-12:0/0:0); catalysed by Glycerol-3-phosphate acyltransferase 1, mitochondrial (GPAM)
3. LPA(i-12:0/0:0) + Anteisopentadecanoyl-CoA => Coenzyme A + PA(i-12:0/a-15:0); catalysed by 1-acyl-sn-glycerol-3-phosphate acyltransferase epsilon (AGPAT5)
4. Cytidine triphosphate + PA(i-12:0/a-15:0) => CDP-DG(i-12:0/a-15:0) + Pyrophosphate; catalysed by Phosphatidate cytidylyltransferase 2 (CDS2); EC 2.7.7.41
5. CDP-DG(i-12:0/a-15:0) + Glycerol 3-phosphate => Cytidine monophosphate + PGP(i-12:0/a-15:0); catalysed by CDP-diacylglycerol--glycerol-3-phosphate 3-phosphatidyltransferase, mitochondrial (PGS1); EC 2.7.8.5
6. Water + PGP(i-12:0/a-15:0) => PG(i-12:0/a-15:0) + Phosphate; catalysed by Phosphatidylglycerophosphatase and protein-tyrosine phosphatase 1 (PTPMT1)
7. CDP-DG(i-14:0/i-20:0) + PG(i-12:0/a-15:0) => Cytidine monophosphate + CL(i-12:0/a-15:0/i-14:0/i-20:0); catalysed by Cardiolipin synthase (CRLS1)

## Linked pathways
Glycolysis via Dihydroxyacetone phosphate

## Proteins
Phosphatidate cytidylyltransferase 2 (CDS2, O95674); Cardiolipin synthase (CRLS1, Q9UJA2); CDP-diacylglycerol--glycerol-3-phosphate 3-phosphatidyltransferase, mitochondrial (PGS1, Q32NB8); Glycerol-3-phosphate acyltransferase 1, mitochondrial (GPAM, Q9HCL2); Glycerol-3-phosphate dehydrogenase [NAD(+)], cytoplasmic (GPD1, P21695); Phosphatidylglycerophosphatase and protein-tyrosine phosphatase 1 (PTPMT1, Q8WUK0); 1-acyl-sn-glycerol-3-phosphate acyltransferase epsilon (AGPAT5, Q9NUQ2)

## Metabolites
Anteisopentadecanoyl-CoA; CDP-DG(i-12:0/a-15:0); CDP-DG(i-14:0/i-20:0); CL(i-12:0/a-15:0/i-14:0/i-20:0); Coenzyme A; Cytidine monophosphate; Cytidine triphosphate; Dihydroxyacetone phosphate; Glycerol 3-phosphate; Hydrogen Ion; Isododecanoyl-CoA; LPA(i-12:0/0:0); NAD; NADH; PA(i-12:0/a-15:0); PG(i-12:0/a-15:0); PGP(i-12:0/a-15:0); Phosphate; Pyrophosphate; Water

## Description
Cardiolipin (CL) is an important component of the inner mitochondrial membrane where it constitutes about 20% of the total lipid composition. It is essential for the optimal function of numerous enzymes that are involved in mitochondrial energy metabolism. (Wikipedia) Cardiolipin biosynthesis occurs mainly in the mitochondria, but there also exists an alternative synthesis route for CDP-diacylglycerol that takes place in the endoplasmic reticulum. This second route may supplement this pathway. All membrane-localized enzymes are coloured dark green in the image. First, dihydroxyacetone phosphate (or glycerone phosphate) from glycolysis is used by the cytosolic enzyme glycerol-3-phosphate dehydrogenase [NAD(+)] to synthesize sn-glycerol 3-phosphate. Second, the mitochondrial outer membrane enzyme glycerol-3-phosphate acyltransferase esterifies an acyl-group to the sn-1 position of sn-glycerol 3-phosphate to form 1-acyl-sn-glycerol 3-phosphate (lysophosphatidic acid or LPA). Third, the enzyme 1-acyl-sn-glycerol-3-phosphate acyltransferase converts LPA into phosphatidic acid (PA or 1,2-diacyl-sn-glycerol 3-phosphate) by esterifying an acyl-group to the sn-2 position of the glycerol backbone. PA is then transferred to the inner mitochondrial membrane to continue cardiolipin synthesis. Fourth, magnesium-dependent phosphatidate cytidylyltransferase catalyzes the conversion of PA into CDP-diacylglycerol. Fifth, CDP-diacylglycerol--glycerol-3-phosphate 3-phosphatidyltransferase synthesizes phosphatidylglycerophosphate (PGP). Sixth, phosphatidylglycerophosphatase and protein-tyrosine phosphatase dephosphorylates PGP to form phosphatidylglycerol (PG). Last, cardiolipin synthase catalyzes the synthesis of cardiolipin by transferring a phosphatidyl group from a second CDP-diacylglycerol to PG. It requires a divalent metal cation cofactor. Newly synthesized cardiolipins undergo remodeling, a process carried out by the enzyme tafazzin. A mutated tafazzin gene disrupts this post-synthetic remodeling and causes Barth syndrome (BTHS), an X-linked human disease (PMID: 16973164). BTHS patients seem to lack acyl specificity and consequently, many potential cardiolipin species can exist (PMID: 16226238).

## References
PMID 16678169, PMID 21173190, PMID 22409430, PMID 18238778, PMID 16460752, PMID 24549054, PMID 7772607, PMID 14702039, PMID 17974005